One subsystem of 2702.482 (emmamglass/bacterialvaginosis_interactions), a genome-scale metabolic model of Gardnerella vaginalis: 3 reactions and 2 genes.
The model file names no subsystems; reactions are grouped by the subsystem or pathway that their identifiers have in BiGG, VMH, KEGG or MetaCyc, so a group may be only a fragment of its pathway.
The model names genes by KEGG entries, such as gva:HMPREF0424_1019. These are probably homologs, not this organism's own genes.

reaction | equation | compartment | EC | gene rule | PMID
O-Phospho-4-hydroxy-L-threonine phospho-lyase (adding water) | 4-(Phosphonooxy)-threonine + H2O → 4-Hydroxy-L-threonine + Phosphate | cytosol | 4.2.3.1 | gva:HMPREF0424_1019 | -
PYRIDOXINE-4-DEHYDROGENASE-RXN | Pyridoxol + NADP ⇌ Pyridoxal + NADPH + H+ | cytosol | 1.1.1.65 | gva:HMPREF0424_0214 | -
ATP:pyridoxal 5'-phosphotransferase | ATP + Pyridoxal ⇌ Pyridoxal phosphate + ADP + H+ | cytosol | 2.7.1.35 | - | -

Genes: gva:HMPREF0424_1019, gva:HMPREF0424_0214

Subsystem: Vitamin B6 metabolism